Path2Models BMID000000142548: Fructose and mannose metabolism
Organism: Lactobacillus plantarum ZJ316
17 reactions and 21 genes.
The model assigns no subsystems; reactions are grouped by the KEGG pathway of their KEGG reaction, so a group may be only a fragment of its pathway. Arrows are two-way because the pipeline did not curate directions.

- D-fructofuranose 1,6-bisphosphate(4-) <-> D-glyceraldehyde 3-phosphate + glycerone phosphate in the intracellular. D-fructose-1,6-bisphosphate D-glyceraldehyde-3-phosphate-lyase (glycerone-phosphate-forming) (EC 4.1.2.13), encoded by zj316_0523.
- glycerone phosphate <-> D-glyceraldehyde 3-phosphate in the intracellular. D-glyceraldehyde-3-phosphate aldose-ketose-isomerase (EC 5.3.1.1), encoded by zj316_0848.
- D-glyceraldehyde + glycerone phosphate <-> D-fructofuranose 1-phosphate(2-) in the intracellular. D-Fructose 1-phosphate D-glyceraldehyde-3-phosphate-lyase (EC 4.1.2.13), encoded by zj316_0523.
- 2 H(+) + Protein histidine + D-fructofuranose 1-phosphate(2-) <-> beta-D-fructofuranose + Protein N(pi)-phospho-L-histidine in the intracellular. Protein-N(pai)-phosphohistidine:sugar N(pai)-phosphotransferase (EC 2.7.1.69), encoded by zj316_2100 or zj316_3065.
- 2 H(+) + Protein histidine + D-sorbitol-6-phosphate <-> D-mannitol + Protein N(pi)-phospho-L-histidine in the intracellular. Protein-N(pai)-phosphohistidine:sugar N(pai)-phosphotransferase (EC 2.7.1.69), encoded by zj316_0433 or zj316_0435.
- 2 H(+) + D-mannopyranose 6-phosphate(2-) + Protein histidine <-> D-mannopyranose + Protein N(pi)-phospho-L-histidine in the intracellular. Protein-N(pai)-phosphohistidine:sugar N(pai)-phosphotransferase (EC 2.7.1.69), encoded by zj316_0719 or zj316_0720 or zj316_0721 or zj316_0724.
- 2 H(+) + D-glucitol 6-phosphate + Protein histidine <-> D-glucitol + Protein N(pi)-phospho-L-histidine in the intracellular. Protein-N(pai)-phosphohistidine:sugar N(pai)-phosphotransferase (EC 2.7.1.69), encoded by zj316_0191 or zj316_0192 or zj316_0193 or zj316_2204.
- H(+) + D-mannopyranose 6-phosphate(2-) + ADP <-> D-mannopyranose + ATP in the intracellular. ATP:D-mannose 6-phosphotransferase (EC 2.7.1.1, 2.7.1.7), encoded by zj316_0719 or zj316_0720 or zj316_0721 or zj316_0724.
- H(+) + ADP + beta-D-fructofuranose 6-phosphate(2-) <-> beta-D-fructofuranose + ATP in the intracellular. ATP:D-fructose 6-phosphotransferase (EC 2.7.1.1, 2.7.1.4), encoded by zj316_0390 or zj316_3063.
- H(+) + ADP + D-fructofuranose 1-phosphate(2-) <-> beta-D-fructofuranose + ATP in the intracellular. ATP:D-fructose 1-phosphotransferase (EC 2.7.1.3), encoded by zj316_2100 or zj316_3065.
- H(+) + D-fructofuranose 1,6-bisphosphate(4-) + ADP <-> ATP + D-fructofuranose 1-phosphate(2-) in the intracellular. ATP:D-fructose-1-phosphate 6-phosphotransferase (EC 2.7.1.56), encoded by zj316_2099.
- H(+) + D-fructofuranose 1,6-bisphosphate(4-) + ADP <-> ATP + beta-D-fructofuranose 6-phosphate(2-) in the intracellular. ATP:D-fructose-6-phosphate 1-phosphotransferase (EC 2.7.1.11), encoded by zj316_1873.
- H(+) + NADH(2-) + beta-D-fructofuranose 6-phosphate(2-) <-> NAD(+) + D-sorbitol-6-phosphate in the intracellular. D-Mannitol-1-phosphate:NAD+ 5-oxidoreductase (EC 1.1.1.140, 1.1.1.17), encoded by zj316_0436.
- H(+) + NADH(2-) + beta-D-fructofuranose 6-phosphate(2-) <-> D-glucitol 6-phosphate + NAD(+) in the intracellular. D-sorbitol-6-phosphate:NAD 2-oxidoreductase (EC 1.1.1.140), encoded by zj316_0196.
- beta-D-fructofuranose 6-phosphate(2-) <-> D-mannopyranose 6-phosphate(2-) in the intracellular. D-mannose-6-phosphate aldose-ketose-isomerase (EC 5.3.1.8), encoded by zj316_2351.
- H2O + D-fructofuranose 1,6-bisphosphate(4-) <-> beta-D-fructofuranose 6-phosphate(2-) + phosphate in the intracellular. D-Fructose-1,6-bisphosphate 1-phosphohydrolase (EC 3.1.3.11), encoded by zj316_1873.
- H(+) + D-fructofuranose 1,6-bisphosphate(4-) + phosphate <-> diphosphate(3-) + beta-D-fructofuranose 6-phosphate(2-) in the intracellular. diphosphate:D-fructose-6-phosphate 1-phosphotransferase (EC 2.7.1.90), encoded by zj316_1873.